One subsystem of Path2Models BMID000000141655, a genome-scale metabolic model of Desulforudis audaxviator (strain MP104C): 29 reactions and 21 genes.
The model assigns no subsystems; reactions are grouped by the KEGG pathway of their KEGG reaction, so a group may be only a fragment of its pathway. Arrows are two-way because the pipeline did not curate directions.

reaction | equation | compartment | EC | gene rule | PMID
L-serine hydro-lyase [adding 1-C-(indol-3-yl)glycerol 3-phosphate; L-tryptophan and glyceraldehyde-3-phosphate-forming] | H2O + D-glyceraldehyde 3-phosphate + L-tryptophan zwitterion <-> L-serine + (1S,2R)-1-C-(indol-3-yl)glycerol 3-phosphate(2-) | intracellular | 4.2.1.20 | Daud_1185 or Daud_1186 or Daud_1205 | -
(1S,2R)-1-C-(indol-3-yl)glycerol 3-phosphate D-glyceraldehyde-3-phosphate-lyase | indole + D-glyceraldehyde 3-phosphate <-> (1S,2R)-1-C-(indol-3-yl)glycerol 3-phosphate(2-) | intracellular | 4.1.2.8, 4.2.1.20 | Daud_1185 | -
1-(2-Carboxyphenylamino)-1-deoxy-D-ribulose-5-phosphate carboxy-lyase(cyclizing) | H(+) + 1-(2-carboxylatophenylamino)-1-deoxy-D-ribulose 5-phosphate(3-) <-> CO(2) + H2O + (1S,2R)-1-C-(indol-3-yl)glycerol 3-phosphate(2-) | intracellular | 4.1.1.48 | Daud_1188 | -
prephenate hydro-lyase (decarboxylating; phenylpyruvate-forming) | H(+) + prephenate <-> CO(2) + H2O + keto-phenylpyruvate | intracellular | 1.3.1.12, 4.2.1.51, 4.2.1.91 | Daud_1904 | -
L-arogenate hydro-lyase (decarboxylating; L-phenylalanine-forming) | H(+) + L-arogenate(1-) <-> CO(2) + H2O + L-phenylalanine | intracellular | 4.2.1.51, 4.2.1.91 | Daud_1904 | -
Prephenate:NAD+ oxidoreductase(decarboxylating) | prephenate + NAD(+) <-> NADH(2-) + CO(2) + 3-(4-hydroxyphenyl)pyruvate | intracellular | 1.3.1.12, 1.3.1.43, 1.3.1.52 | Daud_1182 | -
L-tyrosine:2-oxoglutarate aminotransferase | 2-oxoglutarate + L-tyrosine zwitterion <-> 3-(4-hydroxyphenyl)pyruvate + L-glutamate | intracellular | 2.6.1.1, 2.6.1.5, 2.6.1.57, 2.6.1.9 | Daud_1602 or Daud_1184 or Daud_1626 | -
Prephenate:NADP+ oxidoreductase(decarboxylating) | CO(2) + 3-(4-hydroxyphenyl)pyruvate + NADPH <-> NADP(+) + prephenate | intracellular | 1.3.1.13, 1.3.1.43 | Daud_1182 | -
Shikimate:NADP+ 3-oxidoreductase | H(+) + NADPH + 3-Dehydroshikimate <-> NADP(+) + shikimate | intracellular | 1.1.1.25, 1.1.1.282 | Daud_0987 | -
ATP:shikimate 3-phosphotransferase | H(+) + 3-phosphoshikimate + ADP <-> ATP + shikimate | intracellular | 2.7.1.71 | Daud_0989 | -
Shikimate:pyrroloquinoline-quinone 3-oxidoreductase | 3-Dehydroshikimate + pyrroloquinoline quinol(3-) <-> pyrroloquinoline quinone + shikimate | intracellular | 1.1.5.8, 1.1.99.25 | Daud_0987 | -
shikimate:NAD+ 3-oxidoreductase | H(+) + NADH(2-) + 3-Dehydroshikimate <-> shikimate + NAD(+) | intracellular | 1.1.1.-, 1.1.1.25, 1.1.1.282 | Daud_0987 | -
L-phenylalanine:NAD+ oxidoreductase (deaminating) | H2O + NAD(+) + L-phenylalanine <-> H(+) + NADH(2-) + NH4(+) + keto-phenylpyruvate | intracellular | 1.4.1.20, 1.4.1.9 | Daud_1184 or Daud_1602 or Daud_1626 | -
chorismate pyruvate-lyase (amino-accepting; anthranilate-forming) | H(+) + anthranilate + H2O + pyruvate <-> NH4(+) + chorismate(2-) | intracellular | 4.1.3.27 | Daud_1190 or Daud_1191 | -
5-O-(1-Carboxyvinyl)-3-phosphoshikimate phosphate-lyase (chorismate-forming) | chorismate(2-) + phosphate <-> 5-O-(1-carboxylatovinyl)-3-phosphonatoshikimate | intracellular | 4.2.3.5 | Daud_0988 | -
Phosphoenolpyruvate:3-phosphoshikimate 5-O-(1-carboxyvinyl)-transferase | 3-phosphoshikimate + phosphoenolpyruvate <-> 5-O-(1-carboxylatovinyl)-3-phosphonatoshikimate + phosphate | intracellular | 2.5.1.19 | Daud_1181 | -
Chorismate pyruvate-lyase (amino-accepting) | H(+) + anthranilate + pyruvate + L-glutamate <-> chorismate(2-) + L-glutamine zwitterion | intracellular | 4.1.3.27 | Daud_1190 or Daud_1191 | -
Chorismate pyruvatemutase | chorismate(2-) <-> prephenate | intracellular | 5.4.99.5 | Daud_1194 | -
L-Phenylalanine:oxygen oxidoreductase (deaminating) | H2O + dioxygen + L-phenylalanine <-> NH4(+) + keto-phenylpyruvate + hydrogen peroxide | intracellular | 1.4.3.2 | Daud_1184 or Daud_1602 or Daud_1626 | -
L-Tyrosine:oxygen oxidoreductase (deaminating) | H(+) + H2O + dioxygen + L-tyrosine zwitterion <-> H(+) + NH4(+) + 3-(4-hydroxyphenyl)pyruvate + hydrogen peroxide | intracellular | 1.4.3.2 | Daud_1184 or Daud_1602 or Daud_1626 | -
L-tyrosine:pyruvate aminotransferase | pyruvate + L-tyrosine zwitterion <-> 3-(4-hydroxyphenyl)pyruvate + L-alanine zwitterion | intracellular | 2.6.1.58 | Daud_1184 or Daud_1602 or Daud_1626 | -
L-phenylalanine:pyruvate aminotransferase | pyruvate + L-phenylalanine <-> keto-phenylpyruvate + L-alanine zwitterion | intracellular | 2.6.1.58 | Daud_1184 or Daud_1602 or Daud_1626 | -
L-Phenylalanine:2-oxoglutarate aminotransferase | 2-oxoglutarate + L-phenylalanine <-> keto-phenylpyruvate + L-glutamate | intracellular | 2.6.1.1, 2.6.1.24, 2.6.1.42, 2.6.1.5, 2.6.1.57, 2.6.1.58, 2.6.1.60, 2.6.1.7, 2.6.1.9 | Daud_1184 or Daud_1626 or Daud_1602 | -
L-serine hydro-lyase (adding indole; L-tryptophan-forming) | H2O + L-tryptophan zwitterion <-> indole + L-serine | intracellular | 4.2.1.122, 4.2.1.20 | Daud_1186 or Daud_1205 or Daud_1185 | -
Phosphoenolpyruvate:D-erythrose-4-phosphate C-(1-carboxyvinyl)transferase (phosphate hydrolysing, 2-carboxy-2-oxoethyl-forming) | H2O + D-erythrose 4-phosphate(2-) + phosphoenolpyruvate <-> 7-phospho-2-dehydro-3-deoxy-D-arabino-heptonate + phosphate | intracellular | 2.5.1.54, 4.1.2.15 | Daud_1183 | -
2-Dehydro-3-deoxy-D-arabino-heptonate 7-phosphate phosphate-lyase (cyclyzing) | (-)-3-dehydroquinate + phosphate <-> 7-phospho-2-dehydro-3-deoxy-D-arabino-heptonate | intracellular | 4.2.3.4, 4.6.1.3 | Daud_0990 | -
N-(5-Phospho-D-ribosyl)anthranilate:pyrophosphate phosphoribosyl-transferase | anthranilate + 5-phosphoribosyl diphosphate <-> diphosphate(3-) + N-(5-phosphonato-beta-D-ribosyl)anthranilate | intracellular | 2.4.2.18 | Daud_1189 | -
N-(5-Phospho-beta-D-ribosyl)anthranilate ketol-isomerase | N-(5-phosphonato-beta-D-ribosyl)anthranilate <-> 1-(2-carboxylatophenylamino)-1-deoxy-D-ribulose 5-phosphate(3-) | intracellular | 5.3.1.24 | Daud_1187 | -
3-Dehydroquinate hydro-lyase | H2O + 3-Dehydroshikimate <-> (-)-3-dehydroquinate | intracellular | 4.2.1.10 | Daud_1003 | -

Genes: Daud_1185, Daud_1186, Daud_1205, Daud_1602, Daud_1184, Daud_1626, Daud_1183, Daud_0988, Daud_1188, Daud_1187, Daud_1189, Daud_1190, Daud_1191, Daud_1194, Daud_1904, Daud_1182, Daud_1181, Daud_0989, Daud_0987, Daud_1003, Daud_0990

Subsystem: Phenylalanine, tyrosine and tryptophan biosynthesis